NT5024 (franciscozorrilla/melanie_screen_GEMs): Methionine Metabolism
Organism: an organism or community that the file does not name
17 reactions and 6 genes.
The model file names no subsystems; reactions are grouped by the subsystem or pathway that their identifiers have in BiGG, VMH, KEGG or MetaCyc, so a group may be only a fragment of its pathway.

reaction | equation | compartment | EC | gene rule | PMID
HSERTA: Homoserine O trans acetylase | Acetyl-CoA + L-Homoserine ⇌ Coenzyme A + O Acetyl L homoserine | cytosol | 2.3.1.31 | NZ_CP089331_1_274 | -
AHSERL2: O acetylhomoserine  thiol  lyase | Hydrogen sulfide + O Acetyl L homoserine → Acetate + H+ + L-Homocysteine | cytosol | 2.5.1.49 | NZ_CP089331_1_275 | -
AHCi: Adenosylhomocysteinase | S-Adenosyl-L-homocysteine + H2O ⇌ Adenosine + L-Homocysteine | cytosol | 3.3.1.1 | NZ_CP089331_1_1124 | -
CYSTS: Cystathionine beta synthase | L-Homocysteine + L-Serine → L-Cystathionine + H2O | cytosol | 4.2.1.22 | - | -
CYSTGL: Cystathionine g lyase | L-Cystathionine + H2O → 2-Oxobutanoate + L-Cysteine + Ammonium | cytosol | 4.4.1.1 | - | -
SHSL1: O-succinylhomoserine lyase (L-cysteine) | L-Cysteine + O-Succinyl-L-homoserine → L-Cystathionine + H+ + Succinate | cytosol | 2.5.1.48 | - | -
METS: Methionine synthase | 5-Methyltetrahydrofolate + L-Homocysteine → H+ + L-Methionine + 5,6,7,8-Tetrahydrofolate | cytosol | 2.1.1.13 | - | -
METAT: Methionine adenosyltransferase | ATP + H2O + L-Methionine → S-Adenosyl-L-methionine + Phosphate + Diphosphate | cytosol | 2.5.1.6 | NZ_CP089331_1_1223 | -
CYTOM: Cytosine 5 methyltransferase | S-Adenosyl-L-methionine + Cytosine ⇌ S-Adenosyl-L-homocysteine + H+ + 5-Methylcytosine | cytosol | 2.1.1.37 | - | -
METOX1s: Methionine oxidation (spontaneous) | Hydrogen peroxide + L-Methionine → H2O + L-Methionine Sulfoxide | cytosol | - | none (spontaneous) | -
METSOXR1: L-methionine-S-oxide reductase | L-Methionine Sulfoxide + Reduced thioredoxin → H2O + L-Methionine + Oxidized thioredoxin | cytosol | 1.8.4.14 | NZ_CP089331_1_1790 or NZ_CP089331_1_1793 | -
METOX2s: Methionine oxidation 2 (spontaneous) | Hydrogen peroxide + L-Methionine → H2O + L-methionine-R-sulfoxide | cytosol | - | none (spontaneous) | -
METSOXR2: L-methionine-R-sulfoxide reductase | L-methionine-R-sulfoxide + Reduced thioredoxin → H2O + L-Methionine + Oxidized thioredoxin | cytosol | 1.8.4.14 | NZ_CP089331_1_1790 or NZ_CP089331_1_1793 | -
METS_1: METS | 5-Methyltetrahydrofolate + L-Homocysteine → L-Methionine + 5,6,7,8-Tetrahydrofolate | cytosol | 2.1.1.13 | - | -
HSST: Homoserine O-succinyltransferase | L-Homoserine + Succinyl-CoA → Coenzyme A + O-Succinyl-L-homoserine | cytosol | 2.3.1.46 | NZ_CP089331_1_274 | -
SHSL2r: O-succinylhomoserine lyase (H2S) | Hydrogen sulfide + O-Succinyl-L-homoserine → H+ + L-Homocysteine + Succinate | cytosol | 2.5.1.48 | - | -
SHSL4r: O succinylhomoserine lyase  elimination   reversible | H2O + O-Succinyl-L-homoserine → 2-Oxobutanoate + H+ + Ammonium + Succinate | cytosol | 4.2.99.9 | - | -

Genes: NZ_CP089331_1_1124, NZ_CP089331_1_275, NZ_CP089331_1_274, NZ_CP089331_1_1223, NZ_CP089331_1_1790, NZ_CP089331_1_1793